AGORA2 Escherichia coli DEC11D: Vitamin A metabolism
Organism: Escherichia coli DEC11D
6 reactions and 12 genes.

1. Retinol Dehydrogenase (All-Trans) (RDH1), EC 1.1.1.1, 1.1.1.105
   NAD+ + All-trans-Retinol <-> H+ + NADH + All-trans-Retinal  (cytosol)
   Genes: WP_000855625.1 or WP_000737339.1 or BE97_RS00465 or BE97_RS16420 or BE97_RS04095 or BE97_RS21050 or BE97_RS15440
   Rhea 21287; KEGG R02124; MetaNetX MNXR103439

2. Retinal Dehydrogenase (RADH), EC 1.2.1.36
   H2O + NAD+ + All-trans-Retinal -> 2 H+ + NADH + all-trans-retinoate  (cytosol)
   Genes: BE97_RS15850
   Rhea 42083; KEGG R02123; MetaNetX MNXR103412

3. Retinol Isomerase (11-Cis) (RETI1), EC 5.2.1.7
   All-trans-Retinol <-> 11-cis-retinol  (cytosol)
   Genes: WP_001216325.1
   MetaNetX MNXR104002

4. Long-Chain-Alcohol O-Fatty-Acyltransferase (HMR_6671), EC 2.3.1.75, 2.3.1.76, 2.3.1.135
   Palmitoyl-CoA (n-C16:0CoA) + 11-cis-retinol <-> 11-Cis-Retinyl-Palmitate + CoA  (cytosol)
   Genes: BE97_RS10790 or WP_000086722.1 or WP_000582985.1
   KEGG R08381

5. Acyl-CoA:retinol O-acyltransferase (RTNLAT)
   Acyl coenzyme A + All-trans-Retinol <-> Retinyl Ester + CoA + H+  (cytosol)
   Genes: WP_000086722.1 or WP_000582985.1 or BE97_RS10790

6. retinal:NAD+ oxidoreductase (RTNLOR)
   9-cis-Retinal + H2O + NAD+ <-> 9-cis-retinoate + 2 H+ + NADH  (cytosol)
   Genes: BE97_RS15850